Histidine metabolism in Thermosynechococcus elongatus (strain BP-1)
Subsystem of Path2Models BMID000000140975, a genome-scale metabolic model of Thermosynechococcus elongatus (strain BP-1). It holds 10 reactions and 10 genes.
The model assigns no subsystems; reactions are grouped by the KEGG pathway of their KEGG reaction, so a group may be only a fragment of its pathway. Arrows are two-way because the pipeline did not curate directions.

reaction | equation | compartment | EC | gene rule | PMID
1-(5-phospho-D-ribosyl)-ATP:diphosphate phospho-alpha-D-ribosyl-transferase | ATP + 5-phosphoribosyl diphosphate <-> diphosphate(3-) + 1-(5-phospho-D-ribosyl)-ATP | intracellular | 2.4.2.17 | tll0180 or tll0181 | -
Phosphoribosyl-ATP pyrophosphohydrolase | H(+) + diphosphate(3-) + 1-(5-phosphoribosyl)-5'-AMP <-> 1-(5-phospho-D-ribosyl)-ATP + H2O | intracellular | 3.6.1.31 | tll0233 | -
5-Amino-2-oxopentanoate:2-oxoglutarate aminotransferase | 3-(imidazol-4-yl)-2-oxopropyl phosphate(2-) + L-glutamate <-> L-histidinol phosphate(1-) + 2-oxoglutarate | intracellular | 2.6.1.9 | tlr0281 | -
D-erythro-1-(Imidazol-4-yl)glycerol 3-phosphate hydro-lyase | 3-(imidazol-4-yl)-2-oxopropyl phosphate(2-) + H2O <-> D-erythro-1-(imidazol-4-yl)glycerol 3-phosphate(2-) | intracellular | 4.2.1.19 | tll0133 | -
R04558 | H(+) + D-erythro-1-(imidazol-4-yl)glycerol 3-phosphate(2-) + 5-amino-1-(5-phospho-D-ribosyl)imidazole-4-carboxamide(2-) + L-glutamate <-> 5-[(5-phospho-1-deoxy-D-ribulos-1-ylimino)methylamino]-1-(5-phospho-D-ribosyl)imidazole-4-carboxamide + L-glutamine zwitterion | intracellular | 2.4.2.-, 4.1.3.- | tlr1185 or tlr1536 | -
N-(5'-Phospho-D-ribosylformimino)-5-amino-1- (5''-phospho-D-ribosyl)-4-imidazolecarboxamide ketol-isomerase | 1-(5-phospho-D-ribosyl)-5-[(5-phospho-D-ribosylamino)methylideneamino]imidazole-4-carboxamide(4-) <-> 5-[(5-phospho-1-deoxy-D-ribulos-1-ylimino)methylamino]-1-(5-phospho-D-ribosyl)imidazole-4-carboxamide | intracellular | 5.3.1.16 | tll0216 | -
1-(5-phospho-D-ribosyl)-AMP 1,6-hydrolase | 1-(5-phospho-D-ribosyl)-5-[(5-phospho-D-ribosylamino)methylideneamino]imidazole-4-carboxamide(4-) <-> 1-(5-phosphoribosyl)-5'-AMP + H2O | intracellular | 3.5.4.19 | tll0233 | -
S-adenosyl-L-methionine:L-histidine N-methyltransferase | H(+) + S-adenosyl-L-homocysteine + N(pros)-methyl-L-histidine <-> L-histidine zwitterion + S-adenosyl-L-methionine | intracellular | 2.1.1.- | tll1604 | -
L-histidinal:NAD+ oxidoreductase | H2O + L-histidinal + NAD(+) <-> 2 H(+) + NADH(2-) + L-histidine zwitterion | intracellular | 1.1.1.23 | tll2252 | -
L-Histidinol:NAD+ oxidoreductase | H(+) + NADH(2-) + L-histidinal <-> L-histidinol(1+) + NAD(+) | intracellular | 1.1.1.23 | tll2252 | -